Pentose phosphate pathway in Apilactobacillus kunkeei
Subsystem of Lactobacillus kunkeei strain LAce (Tjmoutinho/Lactobacillus), a genome-scale metabolic model of Apilactobacillus kunkeei. It holds 13 reactions and 13 genes.
The model file names no subsystems; reactions are grouped by the subsystem or pathway that their identifiers have in BiGG, VMH, KEGG or MetaCyc, so a group may be only a fragment of its pathway.

reaction | equation | compartment | EC | gene rule | PMID
beta-D-Glucose:NAD+ 1-oxoreductase | NAD + beta-D-Glucose <=> NADH + H+ + Gluconolactone | cytosol | 1.1.1.118, 1.1.1.47 | 148814_._20_._peg_._444 or 148814_._20_._peg_._444 | -
beta-D-Glucose:NADP+ 1-oxoreductase | NADP + beta-D-Glucose <=> NADPH + H+ + Gluconolactone | cytosol | 1.1.1.119, 1.1.1.47 | 148814_._20_._peg_._444 or 148814_._20_._peg_._444 | -
ATP:2-dehydro-3-deoxy-D-gluconate 6-phosphotransferase | ATP + 2-keto-3-deoxygluconate <=> ADP + H+ + 2-Keto-3-deoxy-6-phosphogluconate | cytosol | 2.7.1.178, 2.7.1.45 | 148814_._20_._peg_._1122 or 148814_._20_._peg_._96 | -
2-Deoxy-D-ribose 1-phosphate 1,5-phosphomutase | deoxyribose-1-phosphate <=> deoxyribose-5-phosphate | cytosol | 5.4.2.7 | 148814_._20_._peg_._271 | -
ATP:D-Gluconate 6-phosphotransferase | ATP + GLCN <=> ADP + H+ + 6-Phospho-D-gluconate | cytosol | 2.7.1.12 | 148814_._20_._peg_._946 or 148814_._20_._peg_._946 | -
6-Phospho-D-gluconate:NADP+ 2-oxidoreductase (decarboxylating) | NADP + 6-Phospho-D-gluconate => NADPH + CO2 + D-Ribulose5-phosphate | cytosol | 1.1.1.351, 1.1.1.44 | 148814_._20_._peg_._107 | -
D-Ribulose-5-phosphate 3-epimerase | D-Ribulose5-phosphate <=> D-Xylulose5-phosphate | cytosol | 5.1.3.1 | 148814_._20_._peg_._697 | -
D-Xylulose 5-phosphate D-glyceraldehyde-3-phosphate-lyase (adding phosphate; acetyl-phosphate-forming) | Phosphate + D-Xylulose5-phosphate => H2O + Glyceraldehyde3-phosphate + Acetylphosphate | cytosol | 4.1.2.22, 4.1.2.9 | 148814_._20_._peg_._192 | -
D-ribose-5-phosphate aldose-ketose-isomerase | D-Ribulose5-phosphate => ribose-5-phosphate | cytosol | 5.3.1.6 | - | -
ATP:D-ribose-5-phosphate diphosphotransferase | ATP + ribose-5-phosphate <=> AMP + H+ + PRPP | cytosol | 2.7.6.1 | 148814_._20_._peg_._315 or 148814_._20_._peg_._876 | -
D-Ribose 1,5-phosphomutase | Ribose 1-phosphate <=> ribose-5-phosphate | cytosol | 5.4.2.2, 5.4.2.7 | 148814_._20_._peg_._271 or 148814_._20_._peg_._93 | -
beta-D-Glucose-6-phosphate:NADP+ 1-oxoreductase | NADP + beta-D-Glucose 6-phosphate <=> NADPH + H+ + 6-phospho-D-glucono-1-5-lactone | cytosol | 1.1.1.49 | 148814_._20_._peg_._108 | -
6-Phospho-D-glucono-1,5-lactone lactonohydrolase | H2O + 6-phospho-D-glucono-1-5-lactone => H+ + 6-Phospho-D-gluconate | cytosol | 3.1.1.31 | 148814_._20_._peg_._1082 | -